Metabolic pathways - Primulina tabacum (part 1 of 7)
KEGG pathway ptab01100
Organism: Primulina tabacum (Eukaryotes > Plants > Eudicots > African violet family)
The steps and any description are KEGG's general ones. This genome's genes are matched to them by orthology.
Only part of this genome's gene assignments is listed here.
Class: Pathway map

## beta-Oxidation (module M00087, complete in this genome)
Step 1: Palmitoyl-CoA <=> trans-Hexadec-2-enoyl-CoA. Palmitoyl-CoA + FAD <=> trans-Hexadec-2-enoyl-CoA + FADH2 (R01279, EC 1.3.8.7). Catalysed by acyl-CoA dehydrogenase: 142526455.
Step 2: trans-Hexadec-2-enoyl-CoA <=> (S)-3-Hydroxyhexadecanoyl-CoA. (S)-3-Hydroxyhexadecanoyl-CoA <=> trans-Hexadec-2-enoyl-CoA + H2O (R04738, EC 4.2.1.17). Catalysed by enoyl-CoA hydratase: 142551097.
Step 3: (S)-3-Hydroxyhexadecanoyl-CoA <=> 3-Oxopalmitoyl-CoA. Reaction R04737.
Step 4: 3-Oxopalmitoyl-CoA <=> Tetradecanoyl-CoA + Acetyl-CoA. Tetradecanoyl-CoA + Acetyl-CoA <=> CoA + 3-Oxopalmitoyl-CoA (R03991, EC 2.3.1.16). Catalysed by acetyl-CoA acyltransferase 1: 142545288.
Step 5: Tetradecanoyl-CoA <=> trans-Tetradec-2-enoyl-CoA. Tetradecanoyl-CoA + FAD <=> trans-Tetradec-2-enoyl-CoA + FADH2 (R03990, EC 1.3.8.7). Catalysed by acyl-CoA dehydrogenase: 142526455.
Step 6: trans-Tetradec-2-enoyl-CoA <=> (S)-3-Hydroxytetradecanoyl-CoA. (S)-3-Hydroxytetradecanoyl-CoA <=> trans-Tetradec-2-enoyl-CoA + H2O (R04740, EC 4.2.1.17). Catalysed by enoyl-CoA hydratase: 142551097.
Step 7: (S)-3-Hydroxytetradecanoyl-CoA <=> 3-Oxotetradecanoyl-CoA. Reaction R04739.
Step 8: 3-Oxotetradecanoyl-CoA <=> Lauroyl-CoA + Acetyl-CoA. Lauroyl-CoA + Acetyl-CoA <=> CoA + 3-Oxotetradecanoyl-CoA (R03858, EC 2.3.1.16). Catalysed by acetyl-CoA acyltransferase 1: 142545288.
Step 9: Lauroyl-CoA <=> 2-trans-Dodecenoyl-CoA. Lauroyl-CoA + FAD <=> 2-trans-Dodecenoyl-CoA + FADH2 (R03857, EC 1.3.8.7). Catalysed by acyl-CoA dehydrogenase: 142526455.
Step 10: 2-trans-Dodecenoyl-CoA <=> (S)-3-Hydroxydodecanoyl-CoA. (S)-3-Hydroxydodecanoyl-CoA <=> 2-trans-Dodecenoyl-CoA + H2O (R04170, EC 4.2.1.17). Catalysed by enoyl-CoA hydratase: 142551097.
Step 11: (S)-3-Hydroxydodecanoyl-CoA <=> 3-Oxododecanoyl-CoA. Reaction R04741.
Step 12: 3-Oxododecanoyl-CoA <=> Decanoyl-CoA + Acetyl-CoA. Decanoyl-CoA + Acetyl-CoA <=> CoA + 3-Oxododecanoyl-CoA (R04742, EC 2.3.1.16). Catalysed by acetyl-CoA acyltransferase 1: 142545288.
Step 13: Decanoyl-CoA <=> trans-Dec-2-enoyl-CoA. Decanoyl-CoA + FAD <=> trans-Dec-2-enoyl-CoA + FADH2 (R04754, EC 1.3.8.7). Catalysed by acyl-CoA dehydrogenase: 142526455.
Step 14: trans-Dec-2-enoyl-CoA <=> (S)-Hydroxydecanoyl-CoA. (S)-Hydroxydecanoyl-CoA <=> trans-Dec-2-enoyl-CoA + H2O (R04744, EC 4.2.1.17). Catalysed by enoyl-CoA hydratase: 142551097.
Step 15: (S)-Hydroxydecanoyl-CoA <=> 3-Oxodecanoyl-CoA. Reaction R04743.
Step 16: 3-Oxodecanoyl-CoA <=> Octanoyl-CoA + Acetyl-CoA. Octanoyl-CoA + Acetyl-CoA <=> CoA + 3-Oxodecanoyl-CoA (R03778, EC 2.3.1.16). Catalysed by acetyl-CoA acyltransferase 1: 142545288.
Step 17: Octanoyl-CoA <=> trans-Oct-2-enoyl-CoA. Octanoyl-CoA + FAD <=> trans-Oct-2-enoyl-CoA + FADH2 (R03777, EC 1.3.8.7). Catalysed by acyl-CoA dehydrogenase: 142526455.
Step 18: trans-Oct-2-enoyl-CoA <=> (S)-3-Hydroxyoctanoyl-CoA. (S)-3-Hydroxyoctanoyl-CoA <=> trans-Oct-2-enoyl-CoA + H2O (R04746, EC 4.2.1.17). Catalysed by enoyl-CoA hydratase: 142551097.
Step 19: (S)-3-Hydroxyoctanoyl-CoA <=> 3-Oxooctanoyl-CoA. Reaction R04745.
Step 20: 3-Oxooctanoyl-CoA <=> Hexanoyl-CoA + Acetyl-CoA. Hexanoyl-CoA + Acetyl-CoA <=> CoA + 3-Oxooctanoyl-CoA (R04747, EC 2.3.1.16). Catalysed by acetyl-CoA acyltransferase 1: 142545288.
Step 21: Hexanoyl-CoA <=> trans-Hex-2-enoyl-CoA. Hexanoyl-CoA + FAD <=> trans-Hex-2-enoyl-CoA + FADH2 (R04751, EC 1.3.8.7). Catalysed by acyl-CoA dehydrogenase: 142526455.
Step 22: trans-Hex-2-enoyl-CoA <=> (S)-Hydroxyhexanoyl-CoA. (S)-Hydroxyhexanoyl-CoA <=> trans-Hex-2-enoyl-CoA + H2O (R04749, EC 4.2.1.17). Catalysed by enoyl-CoA hydratase: 142551097.
Step 23: (S)-Hydroxyhexanoyl-CoA <=> 3-Oxohexanoyl-CoA. Reaction R04748.
Step 24: 3-Oxohexanoyl-CoA <=> Butanoyl-CoA + Acetyl-CoA. Acetyl-CoA + Butanoyl-CoA <=> CoA + 3-Oxohexanoyl-CoA (R01177, EC 2.3.1.16, 2.3.1.9). Catalysed by acetyl-CoA C-acetyltransferase: 142517868, 142526393, 142552772, 142554837; acetyl-CoA acyltransferase 1: 142545288.
Step 25: Butanoyl-CoA <=> Crotonoyl-CoA. Butanoyl-CoA + FAD <=> FADH2 + Crotonoyl-CoA (R01175, EC 1.3.8.7). Catalysed by acyl-CoA dehydrogenase: 142526455.
Step 26: Crotonoyl-CoA <=> (S)-3-Hydroxybutanoyl-CoA. (S)-3-Hydroxybutanoyl-CoA <=> Crotonoyl-CoA + H2O (R03026, EC 4.2.1.17). Catalysed by enoyl-CoA hydratase: 142551097.
Step 27: (S)-3-Hydroxybutanoyl-CoA <=> Acetoacetyl-CoA. Reaction R01975.
Step 28: Acetoacetyl-CoA <=> Acetyl-CoA. 2 Acetyl-CoA <=> CoA + Acetoacetyl-CoA (R00238, EC 2.3.1.16, 2.3.1.9). Catalysed by acetyl-CoA C-acetyltransferase: 142517868, 142526393, 142552772, 142554837; acetyl-CoA acyltransferase 1: 142545288.

## N-glycan precursor biosynthesis (module M00055, complete in this genome)
Step 1: Dolichyl phosphate <=> N-Acetyl-D-glucosaminyldiphosphodolichol. UDP-N-acetyl-alpha-D-glucosamine + Dolichyl phosphate <=> UMP + N-Acetyl-D-glucosaminyldiphosphodolichol (R05969, EC 2.7.8.15). Catalysed by UDP-N-acetylglucosamine--dolichyl-phosphate N-acetylglucosaminephosphotransferase: 142540803, 142548399.
Step 2: N-Acetyl-D-glucosaminyldiphosphodolichol <=> N,N'-Chitobiosyldiphosphodolichol. UDP-N-acetyl-D-glucosamine + N-Acetyl-D-glucosaminyldiphosphodolichol <=> UDP + N,N'-Chitobiosyldiphosphodolichol (R05970, EC 2.4.1.141). Catalysed by beta-1,4-N-acetylglucosaminyltransferase: 142524192, 142524193, 142524196; beta-1,4-N-acetylglucosaminyltransferase: 142522372, 142534219.
Step 3: N,N'-Chitobiosyldiphosphodolichol <=> (GlcNAc)2 (Man)1 (PP-Dol)1. GDP-D-mannose + N,N'-Chitobiosyldiphosphodolichol <=> GDP + G00003 (R05972, EC 2.4.1.142). Catalysed by beta-1,4-mannosyltransferase: 142540682.
Step 4: (GlcNAc)2 (Man)1 (PP-Dol)1 <=> (GlcNAc)2 (Man)2 (PP-Dol)1. GDP-D-mannose + G00003 <=> GDP + G00004 (R05973, EC 2.4.1.132). Catalysed by alpha-1,3/alpha-1,6-mannosyltransferase: 142536724.
Step 5: (GlcNAc)2 (Man)2 (PP-Dol)1 <=> (GlcNAc)2 (Man)3 (PP-Dol)1. GDP-D-mannose + G00004 <=> GDP + G00005 (R06238, EC 2.4.1.257). Catalysed by alpha-1,3/alpha-1,6-mannosyltransferase: 142536724.
Step 6: (GlcNAc)2 (Man)3 (PP-Dol)1 <=> (GlcNAc)2 (Man)4 (PP-Dol)1. G00005 + GDP-D-mannose <=> G10526 + GDP (R06127, EC 2.4.1.131). Catalysed by alpha-1,2-mannosyltransferase: 142540397, 142548756.
Step 7: (GlcNAc)2 (Man)4 (PP-Dol)1 <=> (GlcNAc)2 (Man)5 (PP-Dol)1. G10526 + GDP-D-mannose <=> G00006 + GDP (R06128, EC 2.4.1.131). Catalysed by alpha-1,2-mannosyltransferase: 142540397, 142548756.
Step 8: (GlcNAc)2 (Man)5 (PP-Dol)1 <=> (GlcNAc)2 (Man)6 (PP-Dol)1. Dolichyl phosphate D-mannose + G00006 <=> Dolichyl phosphate + G10595 (R06258, EC 2.4.1.258). Catalysed by alpha-1,3-mannosyltransferase: 142523680, 142529293.
Step 9: (GlcNAc)2 (Man)6 (PP-Dol)1 <=> (GlcNAc)2 (Man)7 (PP-Dol)1. Dolichyl phosphate D-mannose + G10595 <=> Dolichyl phosphate + G10596 (R06259, EC 2.4.1.259). Catalysed by alpha-1,2-mannosyltransferase: 142518197.
Step 10: (GlcNAc)2 (Man)7 (PP-Dol)1 <=> (GlcNAc)2 (Man)8 (PP-Dol)1. Dolichyl phosphate D-mannose + G10596 <=> Dolichyl phosphate + G10597 (R06260, EC 2.4.1.260). Catalysed by alpha-1,6-mannosyltransferase: 142529724.
Step 11: (GlcNAc)2 (Man)8 (PP-Dol)1 <=> (GlcNAc)2 (Man)9 (PP-Dol)1. Dolichyl phosphate D-mannose + G10597 <=> Dolichyl phosphate + G00007 (R06261, EC 2.4.1.261). Catalysed by alpha-1,2-mannosyltransferase: 142518197.
Step 12: From the substrate of step 1: Dolichyl phosphate <=> Dolichyl beta-D-glucosyl phosphate. UDP-glucose + Dolichyl phosphate <=> UDP + Dolichyl beta-D-glucosyl phosphate (R01005, EC 2.4.1.117). Catalysed by dolichyl-phosphate beta-glucosyltransferase: 142524626, 142533106, 142533115, 142533686, 142542265.
Step 13: Dolichyl beta-D-glucosyl phosphate + (GlcNAc)2 (Man)9 (PP-Dol)1 <=> (Glc)1 (GlcNAc)2 (Man)9 (PP-Dol)1. Dolichyl D-glucosyl phosphate + G00007 <=> Dolichyl phosphate + G10598 (R06262, EC 2.4.1.267). Catalysed by alpha-1,3-glucosyltransferase: 142531529.
Step 14: (Glc)1 (GlcNAc)2 (Man)9 (PP-Dol)1 <=> (Glc)2 (GlcNAc)2 (Man)9 (PP-Dol)1. Dolichyl D-glucosyl phosphate + G10598 <=> Dolichyl phosphate + G10599 (R06263, EC 2.4.1.265). Catalysed by alpha-1,3-glucosyltransferase: 142527580.
Step 15: (Glc)2 (GlcNAc)2 (Man)9 (PP-Dol)1 <=> (Glc)3 (GlcNAc)2 (Man)9 (PP-Dol)1. Dolichyl D-glucosyl phosphate + G10599 <=> Dolichyl phosphate + G00008 (R06264, EC 2.4.1.256). Catalysed by alpha-1,2-glucosyltransferase: 142527060.

## Fatty acid biosynthesis, elongation (module M00083, complete in this genome)
Step 1: Acetyl-[acyl-carrier protein] + Malonyl-[acyl-carrier protein] <=> Acetoacetyl-[acp]. Acetyl-[acyl-carrier protein] + Malonyl-[acyl-carrier protein] <=> Acetoacetyl-[acp] + CO2 + Acyl-carrier protein (R04355, EC 2.3.1.179). Catalysed by 3-oxoacyl-[acyl-carrier-protein] synthase II: 142542557, 142548445, 142548853.
Step 2: Acetoacetyl-[acp] <=> (3R)-3-Hydroxybutanoyl-[acyl-carrier protein]. Reaction R04533.
Step 3: (3R)-3-Hydroxybutanoyl-[acyl-carrier protein] <=> But-2-enoyl-[acyl-carrier protein]. Reaction R04428.
Step 4: But-2-enoyl-[acyl-carrier protein] <=> Butyryl-[acp]. Butyryl-[acp] + NADP+ <=> But-2-enoyl-[acyl-carrier protein] + NADPH + H+ (R04430, EC 1.3.1.-). Catalysed by mitochondrial enoyl-[acyl-carrier protein] reductase / trans-2-enoyl-CoA reductase: 142541106.
Step 5: Butyryl-[acp] + Malonyl-[acyl-carrier protein] <=> 3-Oxohexanoyl-[acp]. Butyryl-[acp] + Malonyl-[acyl-carrier protein] <=> 3-Oxohexanoyl-[acp] + CO2 + Acyl-carrier protein (R04952, EC 2.3.1.179). Catalysed by 3-oxoacyl-[acyl-carrier-protein] synthase II: 142542557, 142548445, 142548853.
Step 6: 3-Oxohexanoyl-[acp] <=> (3R)-3-Hydroxyhexanoyl-[acyl-carrier protein]. Reaction R04953.
Step 7: (3R)-3-Hydroxyhexanoyl-[acyl-carrier protein] <=> trans-Hex-2-enoyl-[acp]. Reaction R04954.
Step 8: trans-Hex-2-enoyl-[acp] <=> Hexanoyl-[acp]. Hexanoyl-[acp] + NADP+ <=> trans-Hex-2-enoyl-[acp] + NADPH + H+ (R04956, EC 1.3.1.-). Catalysed by mitochondrial enoyl-[acyl-carrier protein] reductase / trans-2-enoyl-CoA reductase: 142541106.
Step 9: Hexanoyl-[acp] + Malonyl-[acyl-carrier protein] <=> 3-Oxooctanoyl-[acp]. Hexanoyl-[acp] + Malonyl-[acyl-carrier protein] <=> 3-Oxooctanoyl-[acp] + CO2 + Acyl-carrier protein (R04957, EC 2.3.1.179). Catalysed by 3-oxoacyl-[acyl-carrier-protein] synthase II: 142542557, 142548445, 142548853.
Step 10: 3-Oxooctanoyl-[acp] <=> (3R)-3-Hydroxyoctanoyl-[acyl-carrier protein]. Reaction R04536.
Step 11: (3R)-3-Hydroxyoctanoyl-[acyl-carrier protein] <=> trans-Oct-2-enoyl-[acp]. Reaction R04537.
Step 12: trans-Oct-2-enoyl-[acp] <=> Octanoyl-[acp]. Octanoyl-[acp] + NADP+ <=> trans-Oct-2-enoyl-[acp] + NADPH + H+ (R04959, EC 1.3.1.-). Catalysed by mitochondrial enoyl-[acyl-carrier protein] reductase / trans-2-enoyl-CoA reductase: 142541106.
Step 13: Octanoyl-[acp] + Malonyl-[acyl-carrier protein] <=> 3-Oxodecanoyl-[acp]. Octanoyl-[acp] + Malonyl-[acyl-carrier protein] <=> 3-Oxodecanoyl-[acp] + CO2 + Acyl-carrier protein (R04960, EC 2.3.1.179). Catalysed by 3-oxoacyl-[acyl-carrier-protein] synthase II: 142542557, 142548445, 142548853.
Step 14: 3-Oxodecanoyl-[acp] <=> (3R)-3-Hydroxydecanoyl-[acyl-carrier protein]. Reaction R04534.
Step 15: (3R)-3-Hydroxydecanoyl-[acyl-carrier protein] <=> trans-Dec-2-enoyl-[acp]. Reaction R04535.
Step 16: trans-Dec-2-enoyl-[acp] <=> Decanoyl-[acp]. Decanoyl-[acp] + NADP+ <=> trans-Dec-2-enoyl-[acp] + NADPH + H+ (R04962, EC 1.3.1.-). Catalysed by mitochondrial enoyl-[acyl-carrier protein] reductase / trans-2-enoyl-CoA reductase: 142541106.
Step 17: Decanoyl-[acp] + Malonyl-[acyl-carrier protein] <=> 3-Oxododecanoyl-[acp]. Decanoyl-[acp] + Malonyl-[acyl-carrier protein] <=> 3-Oxododecanoyl-[acp] + CO2 + Acyl-carrier protein (R04963, EC 2.3.1.179). Catalysed by 3-oxoacyl-[acyl-carrier-protein] synthase II: 142542557, 142548445, 142548853.
Step 18: 3-Oxododecanoyl-[acp] <=> (3R)-3-Hydroxydodecanoyl-[acyl-carrier protein]. Reaction R04964.
Step 19: (3R)-3-Hydroxydodecanoyl-[acyl-carrier protein] <=> trans-Dodec-2-enoyl-[acp]. Reaction R04965.
Step 20: trans-Dodec-2-enoyl-[acp] <=> Dodecanoyl-[acyl-carrier protein]. Dodecanoyl-[acyl-carrier protein] + NADP+ <=> trans-Dodec-2-enoyl-[acp] + NADPH + H+ (R04725, EC 1.3.1.-). Catalysed by mitochondrial enoyl-[acyl-carrier protein] reductase / trans-2-enoyl-CoA reductase: 142541106.
Step 21: Dodecanoyl-[acyl-carrier protein] + Malonyl-[acyl-carrier protein] <=> 3-Oxotetradecanoyl-[acp]. Dodecanoyl-[acyl-carrier protein] + Malonyl-[acyl-carrier protein] <=> 3-Oxotetradecanoyl-[acp] + CO2 + Acyl-carrier protein (R04726, EC 2.3.1.179). Catalysed by 3-oxoacyl-[acyl-carrier-protein] synthase II: 142542557, 142548445, 142548853.
Step 22: 3-Oxotetradecanoyl-[acp] <=> (3R)-3-Hydroxytetradecanoyl-[acyl-carrier protein]. Reaction R04566.
Step 23: (3R)-3-Hydroxytetradecanoyl-[acyl-carrier protein] <=> trans-Tetradec-2-enoyl-[acp]. Reaction R04568.
Step 24: trans-Tetradec-2-enoyl-[acp] <=> Tetradecanoyl-[acp]. Tetradecanoyl-[acp] + NADP+ <=> trans-Tetradec-2-enoyl-[acp] + NADPH + H+ (R04967, EC 1.3.1.-). Catalysed by mitochondrial enoyl-[acyl-carrier protein] reductase / trans-2-enoyl-CoA reductase: 142541106.
Step 25: Tetradecanoyl-[acp] + Malonyl-[acyl-carrier protein] <=> 3-Oxohexadecanoyl-[acp]. Tetradecanoyl-[acp] + Malonyl-[acyl-carrier protein] <=> 3-Oxohexadecanoyl-[acp] + CO2 + Acyl-carrier protein (R04968, EC 2.3.1.179). Catalysed by 3-oxoacyl-[acyl-carrier-protein] synthase II: 142542557, 142548445, 142548853.
Step 26: 3-Oxohexadecanoyl-[acp] <=> (3R)-3-Hydroxypalmitoyl-[acyl-carrier protein]. Reaction R04543.
Step 27: (3R)-3-Hydroxypalmitoyl-[acyl-carrier protein] <=> trans-Hexadec-2-enoyl-[acp]. Reaction R04544.
Step 28: trans-Hexadec-2-enoyl-[acp] <=> Hexadecanoyl-[acp]. Hexadecanoyl-[acp] + NADP+ <=> trans-Hexadec-2-enoyl-[acp] + NADPH + H+ (R04970, EC 1.3.1.-). Catalysed by mitochondrial enoyl-[acyl-carrier protein] reductase / trans-2-enoyl-CoA reductase: 142541106.

## Glycolysis (Embden-Meyerhof pathway), glucose => pyruvate (module M00001, complete in this genome)
Step 1: alpha-D-Glucose <=> alpha-D-Glucose 6-phosphate. ATP + alpha-D-Glucose <=> ADP + alpha-D-Glucose 6-phosphate (R01786, EC 2.7.1.1). Catalysed by hexokinase: 142539271.
Step 2: alpha-D-Glucose 6-phosphate <=> D-Fructose 6-phosphate (R13199, EC 5.3.1.9). Catalysed by glucose-6-phosphate isomerase: 142524121, 142532511, 142547392, 142551470.
Step 3: D-Fructose 6-phosphate <=> D-Fructose 1,6-bisphosphate. ATP + D-Fructose 6-phosphate <=> ADP + D-Fructose 1,6-bisphosphate (R00756, EC 2.7.1.11). Catalysed by 6-phosphofructokinase 1: 142524316, 142540633, 142548986, 142555477.
Step 4: D-Fructose 1,6-bisphosphate <=> Glycerone phosphate + D-Glyceraldehyde 3-phosphate (R01068, EC 4.1.2.13). Catalysed by fructose-bisphosphate aldolase, class I: 142526398, 142527072, 142528811, 142531422, 142531936, 142539833, 142552682, 142554561.
Step 5: Glycerone phosphate <=> D-Glyceraldehyde 3-phosphate. D-Glyceraldehyde 3-phosphate <=> Glycerone phosphate (R01015, EC 5.3.1.1). Catalysed by triosephosphate isomerase (TIM): 142505381, 142525327, 142526518, 142539828, 142548797.
Step 6: D-Glyceraldehyde 3-phosphate <=> 3-Phospho-D-glyceroyl phosphate. D-Glyceraldehyde 3-phosphate + Orthophosphate + NAD+ <=> 3-Phospho-D-glyceroyl phosphate + NADH + H+ (R01061, EC 1.2.1.12). Catalysed by glyceraldehyde 3-phosphate dehydrogenase (phosphorylating): 142528932, 142530983, 142539510, 142542700, 142546751, 142549395, 142555827.
Step 7: 3-Phospho-D-glyceroyl phosphate <=> 3-Phospho-D-glycerate. ATP + 3-Phospho-D-glycerate <=> ADP + 3-Phospho-D-glyceroyl phosphate (R01512, EC 2.7.2.3). Catalysed by phosphoglycerate kinase: 142528629, 142540644, 142542704, 142542705, 142549964, 142555824.
Step 8: 3-Phospho-D-glycerate <=> 2-Phospho-D-glycerate. 2-Phospho-D-glycerate <=> 3-Phospho-D-glycerate (R01518, EC 5.4.2.11). Catalysed by 2,3-bisphosphoglycerate-dependent phosphoglycerate mutase: 142520547, 142531700, 142534814, 142552829.
Step 9: 2-Phospho-D-glycerate <=> Phosphoenolpyruvate. 2-Phospho-D-glycerate <=> Phosphoenolpyruvate + H2O (R00658, EC 4.2.1.11). Catalysed by enolase 1/2/3: 142520062, 142526824, 142527038, 142528882, 142549608.
Step 10: Phosphoenolpyruvate <=> Pyruvate. ATP + Pyruvate <=> ADP + Phosphoenolpyruvate (R00200, EC 2.7.1.40). Catalysed by pyruvate kinase: 142517952, 142524725, 142526399, 142526606, 142530939, 142532734, 142532871, 142540149, 142540167, 142542949, 142548513, 142554070, 142555608.

## De novo purine biosynthesis, PRPP + glutamine => IMP (module M00048, complete in this genome)
Step 1: 5-Phospho-alpha-D-ribose 1-diphosphate + L-Glutamine <=> 5-Phosphoribosylamine. Reaction R01072.
Step 2: 5-Phosphoribosylamine <=> 5'-Phosphoribosylglycinamide. ATP + 5-Phosphoribosylamine + Glycine <=> ADP + Orthophosphate + 5'-Phosphoribosylglycinamide (R04144, EC 6.3.4.13). Catalysed by phosphoribosylamine---glycine ligase: 142505707.
Step 3: 5'-Phosphoribosylglycinamide <=> 5'-Phosphoribosyl-N-formylglycinamide. 10-Formyltetrahydrofolate + 5'-Phosphoribosylglycinamide <=> Tetrahydrofolate + 5'-Phosphoribosyl-N-formylglycinamide (R04325, EC 2.1.2.2). Catalysed by phosphoribosylglycinamide formyltransferase: 142518125.
Step 4: 5'-Phosphoribosyl-N-formylglycinamide <=> 2-(Formamido)-N1-(5'-phosphoribosyl)acetamidine. ATP + 5'-Phosphoribosyl-N-formylglycinamide + L-Glutamine + H2O <=> ADP + Orthophosphate + 2-(Formamido)-N1-(5'-phosphoribosyl)acetamidine + L-Glutamate (R04463, EC 6.3.5.3). Catalysed by phosphoribosylformylglycinamidine synthase: 142548795.
Step 5: 2-(Formamido)-N1-(5'-phosphoribosyl)acetamidine <=> Aminoimidazole ribotide. ATP + 2-(Formamido)-N1-(5'-phosphoribosyl)acetamidine <=> ADP + Orthophosphate + Aminoimidazole ribotide (R04208, EC 6.3.3.1). Catalysed by phosphoribosylformylglycinamidine cyclo-ligase: 142555962.
Step 6: Aminoimidazole ribotide <=> 5-Carboxyamino-1-(5-phospho-D-ribosyl)imidazole. Reaction R07404.
Step 7: 5-Carboxyamino-1-(5-phospho-D-ribosyl)imidazole <=> 1-(5-Phospho-D-ribosyl)-5-amino-4-imidazolecarboxylate. Reaction R07405.
Step 8: 1-(5-Phospho-D-ribosyl)-5-amino-4-imidazolecarboxylate <=> 1-(5'-Phosphoribosyl)-5-amino-4-(N-succinocarboxamide)-imidazole. ATP + 1-(5-Phospho-D-ribosyl)-5-amino-4-imidazolecarboxylate + L-Aspartate <=> ADP + Orthophosphate + 1-(5'-Phosphoribosyl)-5-amino-4-(N-succinocarboxamide)-imidazole (R04591, EC 6.3.2.6). Catalysed by phosphoribosylaminoimidazole-succinocarboxamide synthase: 142522358, 142535309.
Step 9: 1-(5'-Phosphoribosyl)-5-amino-4-(N-succinocarboxamide)-imidazole <=> 1-(5'-Phosphoribosyl)-5-amino-4-imidazolecarboxamide. 1-(5'-Phosphoribosyl)-5-amino-4-(N-succinocarboxamide)-imidazole <=> Fumarate + 1-(5'-Phosphoribosyl)-5-amino-4-imidazolecarboxamide (R04559, EC 4.3.2.2). Catalysed by adenylosuccinate lyase: 142542860.
Step 10: 1-(5'-Phosphoribosyl)-5-amino-4-imidazolecarboxamide <=> 1-(5'-Phosphoribosyl)-5-formamido-4-imidazolecarboxamide. 10-Formyltetrahydrofolate + 1-(5'-Phosphoribosyl)-5-amino-4-imidazolecarboxamide <=> Tetrahydrofolate + 1-(5'-Phosphoribosyl)-5-formamido-4-imidazolecarboxamide (R04560, EC 2.1.2.3). Catalysed by phosphoribosylaminoimidazolecarboxamide formyltransferase / IMP cyclohydrolase: 142553962.
Step 11: 1-(5'-Phosphoribosyl)-5-formamido-4-imidazolecarboxamide <=> IMP. IMP + H2O <=> 1-(5'-Phosphoribosyl)-5-formamido-4-imidazolecarboxamide (R01127, EC 3.5.4.10). Catalysed by phosphoribosylaminoimidazolecarboxamide formyltransferase / IMP cyclohydrolase: 142553962.

## Gluconeogenesis, oxaloacetate => fructose-6P (module M00003, complete in this genome)
Step 1: Oxaloacetate <=> Phosphoenolpyruvate. ATP + Oxaloacetate <=> ADP + Phosphoenolpyruvate + CO2 (R00341, EC 4.1.1.49). Catalysed by phosphoenolpyruvate carboxykinase (ATP): 142546625, 142551446.
Step 2: Phosphoenolpyruvate <=> 2-Phospho-D-glycerate. Reaction R00658 (142520062, 142526824, 142527038, 142528882, 142549608), as in step 9 of module M00001.
Step 3: 2-Phospho-D-glycerate <=> 3-Phospho-D-glycerate. Reaction R01518 (142520547, 142531700, 142534814, 142552829), as in step 8 of module M00001.
Step 4: 3-Phospho-D-glycerate <=> 3-Phospho-D-glyceroyl phosphate. Reaction R01512 (142528629, 142540644, 142542704, 142542705, 142549964, 142555824), as in step 7 of module M00001.
Step 5: 3-Phospho-D-glyceroyl phosphate <=> D-Glyceraldehyde 3-phosphate. Reaction R01061 (142528932, 142530983, 142539510, 142542700, 142546751, 142549395, 142555827), as in step 6 of module M00001.
Step 6: D-Glyceraldehyde 3-phosphate <=> Glycerone phosphate. Reaction R01015 (142505381, 142525327, 142526518, 142539828, 142548797), as in step 5 of module M00001.
Step 7: Glycerone phosphate + D-Glyceraldehyde 3-phosphate <=> D-Fructose 1,6-bisphosphate. Reaction R01068 (142526398, 142527072, 142528811, 142531422, 142531936, 142539833, 142552682, 142554561), as in step 4 of module M00001.
Step 8: D-Fructose 1,6-bisphosphate <=> D-Fructose 6-phosphate. D-Fructose 1,6-bisphosphate + H2O <=> D-Fructose 6-phosphate + Orthophosphate (R00762, EC 3.1.3.11). Catalysed by fructose-1,6-bisphosphatase I: 142521064, 142521303, 142524692, 142525960, 142525970, 142528664, 142528952, 142531421.

## Phylloquinone biosynthesis, chorismate (+ phytyl-PP) => phylloquinol (module M00932, complete in this genome)
Step 1: Chorismate <=> Isochorismate (R01717, EC 5.4.4.2). Catalysed by menaquinone-specific isochorismate synthase: 142542337; isochorismate synthase / 2-succinyl-5-enolpyruvyl-6-hydroxy-3-cyclohexene-1-carboxylate synthase / 2-succinyl-6-hydroxy-2,4-cyclohexadiene-1-carboxylate synthase / o-succinylbenzoate synthase: 142532187.
Step 2: Isochorismate <=> 2-Succinyl-5-enolpyruvyl-6-hydroxy-3-cyclohexene-1-carboxylate. Isochorismate + 2-Oxoglutarate <=> 2-Succinyl-5-enolpyruvyl-6-hydroxy-3-cyclohexene-1-carboxylate + CO2 (R08165, EC 2.2.1.9). Catalysed by isochorismate synthase / 2-succinyl-5-enolpyruvyl-6-hydroxy-3-cyclohexene-1-carboxylate synthase / 2-succinyl-6-hydroxy-2,4-cyclohexadiene-1-carboxylate synthase / o-succinylbenzoate synthase: 142532187.
Step 3: 2-Succinyl-5-enolpyruvyl-6-hydroxy-3-cyclohexene-1-carboxylate <=> (1R,6R)-6-Hydroxy-2-succinylcyclohexa-2,4-diene-1-carboxylate. 2-Succinyl-5-enolpyruvyl-6-hydroxy-3-cyclohexene-1-carboxylate <=> (1R,6R)-6-Hydroxy-2-succinylcyclohexa-2,4-diene-1-carboxylate + Pyruvate (R08166, EC 4.2.99.20). Catalysed by isochorismate synthase / 2-succinyl-5-enolpyruvyl-6-hydroxy-3-cyclohexene-1-carboxylate synthase / 2-succinyl-6-hydroxy-2,4-cyclohexadiene-1-carboxylate synthase / o-succinylbenzoate synthase: 142532187.
Step 4: (1R,6R)-6-Hydroxy-2-succinylcyclohexa-2,4-diene-1-carboxylate <=> 2-Succinylbenzoate. 2-Succinylbenzoate + H2O <=> (1R,6R)-6-Hydroxy-2-succinylcyclohexa-2,4-diene-1-carboxylate (R04031, EC 4.2.1.113). Catalysed by isochorismate synthase / 2-succinyl-5-enolpyruvyl-6-hydroxy-3-cyclohexene-1-carboxylate synthase / 2-succinyl-6-hydroxy-2,4-cyclohexadiene-1-carboxylate synthase / o-succinylbenzoate synthase: 142532187.
Step 5: 2-Succinylbenzoate <=> 2-Succinylbenzoyl-CoA. ATP + 2-Succinylbenzoate + CoA <=> AMP + Diphosphate + 2-Succinylbenzoyl-CoA (R04030, EC 6.2.1.26). Catalysed by o-succinylbenzoate---CoA ligase: 142533291.
Step 6: 2-Succinylbenzoyl-CoA <=> 1,4-Dihydroxy-2-naphthoyl-CoA. Reaction R07263.
Step 7: 1,4-Dihydroxy-2-naphthoyl-CoA <=> 1,4-Dihydroxy-2-naphthoate. 1,4-Dihydroxy-2-naphthoyl-CoA + H2O <=> 1,4-Dihydroxy-2-naphthoate + CoA (R07262, EC 3.1.2.28). Catalysed by 1,4-dihydroxy-2-naphthoyl-CoA hydrolase: 142529510, 142545492.
Step 8: 1,4-Dihydroxy-2-naphthoate <=> 2-Carboxy-1,4-naphthoquinone. Reaction R12254.
Step 9: 2-Carboxy-1,4-naphthoquinone + Phytyl diphosphate <=> 2-Phytyl-1,4-naphthoquinone. Reaction R12255.
Step 10: 2-Phytyl-1,4-naphthoquinone <=> Demethylphylloquinol. 2-Phytyl-1,4-naphthoquinone + NADPH + H+ <=> Demethylphylloquinol + NADP+ (R11061, EC 1.6.5.12). Catalysed by demethylphylloquinone reductase: 142549563.
Step 11: Demethylphylloquinol <=> Phylloquinol. Demethylphylloquinol + S-Adenosyl-L-methionine <=> Phylloquinol + S-Adenosyl-L-homocysteine (R04994, EC 2.1.1.329). Catalysed by demethylphylloquinol methyltransferase: 142521365.

## Histidine biosynthesis, PRPP => histidine (module M00026, complete in this genome)
Step 1: 5-Phospho-alpha-D-ribose 1-diphosphate <=> 1-(5-Phospho-D-ribosyl)-ATP. Reaction R01071.
Step 2: 1-(5-Phospho-D-ribosyl)-ATP <=> Phosphoribosyl-AMP. 1-(5-Phospho-D-ribosyl)-ATP + H2O <=> Phosphoribosyl-AMP + Diphosphate (R04035, EC 3.6.1.31). Catalysed by phosphoribosyl-AMP cyclohydrolase / phosphoribosyl-ATP pyrophosphohydrolase: 142550865.
Step 3: Phosphoribosyl-AMP <=> 5-(5-Phospho-D-ribosylaminoformimino)-1-(5-phosphoribosyl)-imidazole-4-carboxamide. Phosphoribosyl-AMP + H2O <=> 5-(5-Phospho-D-ribosylaminoformimino)-1-(5-phosphoribosyl)-imidazole-4-carboxamide (R04037, EC 3.5.4.19). Catalysed by phosphoribosyl-AMP cyclohydrolase / phosphoribosyl-ATP pyrophosphohydrolase: 142550865.
Step 4: 5-(5-Phospho-D-ribosylaminoformimino)-1-(5-phosphoribosyl)-imidazole-4-carboxamide <=> N-(5'-Phospho-D-1'-ribulosylformimino)-5-amino-1-(5''-phospho-D-ribosyl)-4-imidazolecarboxamide (R04640, EC 5.3.1.16). Catalysed by phosphoribosylformimino-5-aminoimidazole carboxamide ribotide isomerase: 142527281.
Step 5: N-(5'-Phospho-D-1'-ribulosylformimino)-5-amino-1-(5''-phospho-D-ribosyl)-4-imidazolecarboxamide <=> D-erythro-1-(Imidazol-4-yl)glycerol 3-phosphate. N-(5'-Phospho-D-1'-ribulosylformimino)-5-amino-1-(5''-phospho-D-ribosyl)-4-imidazolecarboxamide + L-Glutamine <=> D-erythro-1-(Imidazol-4-yl)glycerol 3-phosphate + 1-(5'-Phosphoribosyl)-5-amino-4-imidazolecarboxamide + L-Glutamate (R04558, EC 4.3.2.10). Catalysed by imidazole glycerol-phosphate synthase: 142549010.
Step 6: D-erythro-1-(Imidazol-4-yl)glycerol 3-phosphate <=> 3-(Imidazol-4-yl)-2-oxopropyl phosphate. Reaction R03457.
Step 7: 3-(Imidazol-4-yl)-2-oxopropyl phosphate <=> L-Histidinol phosphate. L-Histidinol phosphate + 2-Oxoglutarate <=> 3-(Imidazol-4-yl)-2-oxopropyl phosphate + L-Glutamate (R03243, EC 2.6.1.9). Catalysed by histidinol-phosphate aminotransferase: 142518353.
Step 8: L-Histidinol phosphate <=> L-Histidinol. Reaction R03013.
Step 9: L-Histidinol <=> L-Histidinal. L-Histidinol + NAD+ <=> L-Histidinal + NADH + H+ (R03012, EC 1.1.1.23). Catalysed by histidinol dehydrogenase: 142540029.
Step 10: L-Histidinal <=> L-Histidine. L-Histidinal + H2O + NAD+ <=> L-Histidine + NADH + H+ (R01163, EC 1.1.1.23). Catalysed by histidinol dehydrogenase: 142540029.

## Leucine degradation, leucine => acetoacetate + acetyl-CoA (module M00036, complete in this genome)
Step 1: L-Leucine <=> 4-Methyl-2-oxopentanoate. Reaction R01090.
Step 2: 4-Methyl-2-oxopentanoate + Enzyme N6-(lipoyl)lysine => [Dihydrolipoyllysine-residue (2-methylpropanoyl)transferase] S-(3-methylbutanoyl)dihydrolipoyllysine. 4-Methyl-2-oxopentanoate + Thiamin diphosphate <=> 3-Methyl-1-hydroxybutyl-ThPP + CO2 (R07601, EC 1.2.4.4). Catalysed by 2-oxoisovalerate dehydrogenase E1 component subunit alpha: 142533289; 2-oxoisovalerate dehydrogenase E1 component subunit beta: 142531311. Then: 3-Methyl-1-hydroxybutyl-ThPP + Enzyme N6-(lipoyl)lysine <=> [Dihydrolipoyllysine-residue (2-methylpropanoyl)transferase] S-(3-methylbutanoyl)dihydrolipoyllysine + Thiamin diphosphate (R07602, EC 1.2.4.4). Catalysed by 2-oxoisovalerate dehydrogenase E1 component subunit alpha: 142533289; 2-oxoisovalerate dehydrogenase E1 component subunit beta: 142531311.
Step 3: [Dihydrolipoyllysine-residue (2-methylpropanoyl)transferase] S-(3-methylbutanoyl)dihydrolipoyllysine <=> 3-Methylbutanoyl-CoA + Enzyme N6-(dihydrolipoyl)lysine. 3-Methylbutanoyl-CoA + Enzyme N6-(dihydrolipoyl)lysine <=> CoA + [Dihydrolipoyllysine-residue (2-methylpropanoyl)transferase] S-(3-methylbutanoyl)dihydrolipoyllysine (R04097, EC 2.3.1.168). Catalysed by 2-oxoisovalerate dehydrogenase E2 component (dihydrolipoyl transacylase): 142518835.
Step 4: Enzyme N6-(dihydrolipoyl)lysine <=> Enzyme N6-(lipoyl)lysine. Enzyme N6-(dihydrolipoyl)lysine + NAD+ <=> Enzyme N6-(lipoyl)lysine + NADH + H+ (R07618, EC 1.8.1.4). Catalysed by dihydrolipoyl dehydrogenase: 142528050, 142547304, 142551344.
Step 5: From the product of step 3: 3-Methylbutanoyl-CoA <=> 3-Methylcrotonyl-CoA. 3-Methylbutanoyl-CoA + FAD <=> 3-Methylcrotonyl-CoA + FADH2 (R04095, EC 1.3.8.7). Catalysed by acyl-CoA dehydrogenase: 142526455.
Step 6: 3-Methylcrotonyl-CoA <=> 3-Methylglutaconyl-CoA. ATP + 3-Methylcrotonyl-CoA + HCO3- <=> ADP + Orthophosphate + 3-Methylglutaconyl-CoA (R04138, EC 6.4.1.4). Catalysed by 3-methylcrotonyl-CoA carboxylase alpha subunit: 142544375; 3-methylcrotonyl-CoA carboxylase beta subunit: 142554184.
Step 7: 3-Methylglutaconyl-CoA <=> (S)-3-Hydroxy-3-methylglutaryl-CoA. (S)-3-Hydroxy-3-methylglutaryl-CoA <=> 3-Methylglutaconyl-CoA + H2O (R02085, EC 4.2.1.18). Catalysed by methylglutaconyl-CoA hydratase: 142524676.
Step 8: (S)-3-Hydroxy-3-methylglutaryl-CoA <=> Acetoacetate. Reaction R01360.

## C4-dicarboxylic acid cycle, NAD - malic enzyme type (module M00171, complete in this genome)
Step 1: Phosphoenolpyruvate <=> Oxaloacetate. Orthophosphate + Oxaloacetate <=> H2O + Phosphoenolpyruvate + CO2 (R00345, EC 4.1.1.31). Catalysed by phosphoenolpyruvate carboxylase: 142526471, 142555303.
Step 2: Oxaloacetate <=> L-Aspartate. L-Aspartate + 2-Oxoglutarate <=> Oxaloacetate + L-Glutamate (R00355, EC 2.6.1.1). Catalysed by aspartate aminotransferase, chloroplastic: 142545117; aspartate aminotransferase, cytoplasmic: 142518234, 142526833, 142526881; aspartate aminotransferase, mitochondrial: 142536085.
Step 3: L-Aspartate <=> Oxaloacetate. Reaction R00355 (142545117, 142518234, 142526833, 142526881, 142536085), as in step 2 of module M00171.
Step 4: Oxaloacetate <=> (S)-Malate. (S)-Malate + NAD+ <=> Oxaloacetate + NADH + H+ (R00342, EC 1.1.1.37). Catalysed by malate dehydrogenase: 142531856, 142553256.
Step 5: (S)-Malate <=> Pyruvate. (S)-Malate + NAD+ <=> Pyruvate + CO2 + NADH + H+ (R00214, EC 1.1.1.39). Catalysed by malate dehydrogenase (decarboxylating): 142525751.
Step 6: Pyruvate <=> L-Alanine. L-Alanine + 2-Oxoglutarate <=> Pyruvate + L-Glutamate (R00258, EC 2.6.1.2). Catalysed by alanine transaminase: 142531675.
